G62_gf (liaochen1988/Deep_learning_metabolomics_Sergei): Cysteine Metabolism
Organism: an organism or community that the file does not name
8 reactions and 5 genes.
The model file names no subsystems; reactions are grouped by the subsystem or pathway that their identifiers have in BiGG, VMH, KEGG or MetaCyc, so a group may be only a fragment of its pathway.

- Cys Gly + H2O => L-Cysteine + Glycine in the cytosol. Alanyl aminopeptidase (cys-gly) (EC 3.4.11.1, 3.4.11.2, 3.4.11.23, 3.4.13.-, 3.4.13.18), no gene assigned. Rhea 28783, 28784; KEGG R00899; MetaNetX MNXR95828.
- L-Cysteine + H2O => Hydrogen sulfide + Ammonium + Pyruvate in the cytosol. Cysteine Desulfhydrase (EC 4.4.1.1, 4.4.1.28, 4.4.1.8), encoded by FOGANPOJ_01394 or FOGANPOJ_01659. Rhea 24931, 24932; KEGG R00782; MetaNetX MNXR96994.
- O-Acetyl-L-serine + Hydrogen sulfide => Acetate + L-Cysteine + H+ in the cytosol. Cysteine synthase (EC 2.5.1.47, 2.5.1.65), encoded by FOGANPOJ_01231. Rhea 14829, 14830; KEGG R00897; MetaNetX MNXR97007.
- ATP + GTP + H2O + Sulfate => Adenosine 5'-phosphosulfate + GDP + Phosphate + Diphosphate in the cytosol. Sulfate adenyltransferase (EC 2.7.7.4), encoded by FOGANPOJ_00869. MetaNetX MNXR104241.
- Adenosine 5'-phosphosulfate + ATP => ADP + H+ + 3'-Phosphoadenylyl sulfate in the cytosol. Adenylyl-sulfate kinase (EC 2.7.1.25), no gene assigned. Rhea 24152, 24153; KEGG R00509; MetaNetX MNXR95159.
- 3'-Phosphoadenylyl sulfate + Reduced thioredoxin => 2 H+ + Adenosine 3',5'-bisphosphate + Sulfite + Oxidized thioredoxin in the cytosol. Phosphoadenylyl-sulfate reductase (thioredoxin) (EC 1.8.4.8), encoded by FOGANPOJ_00402. KEGG R02021; MetaNetX MNXR102376.
- H2O + Adenosine 3',5'-bisphosphate => AMP + Phosphate in the cytosol. 3',5'-bisphosphate nucleotidase (EC 3.1.3.7, 3.1.3.97), no gene assigned. Rhea 10040, 10041; KEGG R00188; MetaNetX MNXR96321.
- Acetyl-CoA + L-Serine <=> O-Acetyl-L-serine + CoA in the cytosol. Serine O-acetyltransferase (EC 2.3.1.30), no gene assigned. Rhea 24560, 24561; KEGG R00586; MetaNetX MNXR104275.

Genes: FOGANPOJ_01394, FOGANPOJ_01659, FOGANPOJ_01231, FOGANPOJ_00402, FOGANPOJ_00869